A KEGG organism pathway
Organism: Salmonella enterica subsp. enterica serovar Typhimurium ST4/74 (Prokaryotes > Bacteria > Enterobacteria > Salmonella)
Derived from the reference map by orthology, which does not show that the pathway is active here.

## Interactions and regulation (reference wiring, genes placed by orthology)
* sopB activates 1-Phosphatidyl-1D-myo-inositol 5-phosphate.

## Genes
* fliC (STM474_1990): flagellin [K02406]
* fljB (STM474_2906): flagellin [K02406]
* ssaG (STM474_1412): secretion system apparatus SsaG [K03221]
* prgI (STM474_3012): needle complex major subunit [K03221]
* bcfA (STM474_0022): fimbrial subunit [K07345]
* bcfE (STM474_0026): fimbrial subunit [K07345]
* stiA (STM474_0186): putative fimbrial subunit [K07345]
* stbA (STM474_0355): putative fimbrial major subunit [K07345]
* lpfE (STM474_3808): long polar fimbrial minor protein [K07345]
* lpfA (STM474_3812): long polar fimbrial protein A precursor [K07345]
* sthE (STM474_4797): putative major fimbrial subunit [K07345]
* STM474_4801: putative fimbrial chaparone [K07345]
* sopB (STM474_1083): secreted effector protein [K13085; EC 3.1.3.78]
* sipA (STM474_3021): secreted effector protein [K13284]
* sipB (STM474_3024): cell invasion protein [K13285]
* sipC (STM474_3023): translocation machinery component [K13286]
* sipD (STM474_3022): translocation machinery component [K13287]
* spvC (STM474_p1078): SpvC [K13450; EC 4.2.3.-]
* prgJ (STM474_3011): needle complex minor subunit [K22487]

This pathway is Shigellosis - Salmonella enterica subsp. enterica serovar Typhimurium ST4/74.
KEGG pathway seb05131
Class: Human Diseases > Infectious disease: bacterial
